Pentose and glucuronate interconversions in an organism or community that the file does not name
Subsystem of bin1.mdl (vicru93/Community-scale-metabolic-modelling-in-AD), a genome-scale metabolic model of an organism or community that the file does not name. It holds 3 reactions and 6 genes.
The model file names no subsystems; reactions are grouped by the subsystem or pathway that their identifiers have in BiGG, VMH, KEGG or MetaCyc, so a group may be only a fragment of its pathway.

1. UTP:alpha-D-glucose-1-phosphate uridylyltransferase (rxn00213_c0), EC 2.7.7.9
   UTP + Glucose-1-phosphate => PPi + UDP-glucose  (cytosol)
   Genes: bin1_IDBA_re-assembly_contigs.fa_assembly.RAST.CDS.1208 and bin1_IDBA_re-assembly_contigs.fa_assembly.RAST.CDS.1208_mRNA

2. ATP:L-xylulose 1-phosphotransferase (rxn01390_c0), EC 2.7.1.5
   ATP + L-Lyxulose => ADP + H+ + L-Xylulose 1-phosphate  (cytosol)
   Genes: bin1_IDBA_re-assembly_contigs.fa_assembly.RAST.CDS.1677_mRNA and bin1_IDBA_re-assembly_contigs.fa_assembly.RAST.CDS.1677

3. L-Arabitol:NADP+ 1-oxidoreductase (rxn01291_c0), EC 1.1.1.21
   NADP + L-Lyxitol <=> NADPH + H+ + L-Arabinose  (cytosol)
   Genes: bin1_IDBA_re-assembly_contigs.fa_assembly.RAST.CDS.1221_mRNA and bin1_IDBA_re-assembly_contigs.fa_assembly.RAST.CDS.1221